Riboflavin metabolism in Saccharomyces cerevisiae S288C
Subsystem of The Consensus Genome-Scale Metabolic Model of Yeast (hongzhonglu/digital_cell_course), a genome-scale metabolic model of Saccharomyces cerevisiae S288C. It holds 11 reactions and 13 genes.

1. 3,4-dihydroxy-2-butanone-4-phosphate synthase, EC 4.1.99.12
   D-ribulose 5-phosphate → 2-hydroxy-3-oxobutyl phosphate + formate + H+  (cytoplasm)
   Genes: RIB3 [YDR487C]
   Evidence: PMID 12595523

2. riboflavin synthase, EC 2.5.1.78
   2-hydroxy-3-oxobutyl phosphate + 5-amino-6-(D-ribitylamino)uracil → 6,7-dimethyl-8-(1-D-ribityl)lumazine + H+ + 2 H2O + phosphate  (cytoplasm)
   Genes: RIB4 [YOL143C]
   Note: model.S(601,738) curated (PR #222)

3. riboflavin synthase, EC 2.5.1.9
   2 6,7-dimethyl-8-(1-D-ribityl)lumazine + H+ → 5-amino-6-(D-ribitylamino)uracil + riboflavin  (cytoplasm)
   Genes: RIB5 [YBR256C]
   Note: model.S(601,739) curated (PR #222)

4. riboflavin-5-phosphate phosphohydrolase, EC 3.1.3.2
   FMN + H2O ⇌ phosphate + riboflavin  (cytoplasm)
   Genes: DIA3 [YDL024C]
   Note: added after new annotation (PR #142)

5. acid phosphatase (secreted), EC 3.1.3.2
   FMN + H2O → phosphate + riboflavin  (extracellular)
   Genes: PHO5 [YBR093C] or PHO11 [YAR071W] or PHO3 [YBR092C] or PHO12 [YHR215W]
   Evidence: PMID 13405892

6. FMN adenylyltransferase, EC 2.7.7.2
   ATP + FMN + H+ → diphosphate + FAD  (cytoplasm)
   Genes: FAD1 [YDL045C]

7. GTP cyclohydrolase II, EC 3.5.4.25
   GTP + 3 H2O → 2,5-diamino-4-hydroxy-6-(5-phosphoribosylamino)pyrimidine + diphosphate + formate + 2 H+  (cytoplasm)
   Genes: RIB1 [YBL033C]

8. 2,5-diamino-6-ribosylamino-4(3H)-pyrimidinone 5'-phosphate reductase (NADPH), EC 1.1.1.302
   2,5-diamino-4-hydroxy-6-(5-phosphoribosylamino)pyrimidine + H+ + NADPH → 2,5-diamino-6-(5-phosphono)ribitylamino-4(3H)-pyrimidinone + NADP(+)  (cytoplasm)
   Genes: RIB7 [YBR153W]
   Evidence: PMID 9068650

9. 2,5-diamino-6-ribitylamino-4(3H)-pyrimidinone 5'-phosphate deaminase, EC 3.5.4.26, 5.4.99.28
   2,5-diamino-6-(5-phosphono)ribitylamino-4(3H)-pyrimidinone + H+ + H2O → 5-amino-6-(5-phosphoribitylamino)uracil + ammonium  (cytoplasm)
   Genes: RIB2 [YOL066C]
   Evidence: PMID 9068650
   Note: KEGG ID curated (PR #220)

10. pyrimidine phosphatase
   5-amino-6-(5-phosphoribitylamino)uracil + H2O → 5-amino-6-(D-ribitylamino)uracil + phosphate  (cytoplasm)

11. flavin prenyltransferase, EC 2.5.1.129
   dimethylallyl phosphate + FMNH2 ⇌ phosphate + prenylated FMNH2  (mitochondrion)
   Genes: PAD1 [YDR538W]
   Note: New rxns from databases curation (PR #304)